29391.22 (emmamglass/ProbioticsAndWomensHealth): Phenylalanine, tyrosine and tryptophan biosynthesis
Organism: Gemella morbillorum
5 reactions and 4 genes.
The model file names no subsystems; reactions are grouped by the subsystem or pathway that their identifiers have in BiGG, VMH, KEGG or MetaCyc, so a group may be only a fragment of its pathway.
The model names genes by KEGG entries, such as mdv:C5Q96_00430. These are probably homologs, not this organism's own genes.

1. L-arogenate:2-oxoglutarate aminotransferase, EC 2.6.1.57, 2.6.1.78
   Oxaloacetate + Pretyrosine <-> L-Aspartate + Prephenate  (cytosol)
   Genes: mdv:C5Q96_00430

2. Prephenate Dehydratase, EC 4.2.1.51, 4.2.1.91
   H+ + Prephenate -> H2O + CO2 + Phenylpyruvate  (cytosol)
   Genes: bfm:BP422_23775

3. Chorismate Mutase, EC 5.4.99.5
   Chorismate -> Prephenate  (cytosol)
   Genes: gmo:NCTC11323_00470

4. L-Arogenate hydro-lyase (decarboxylating), EC 4.2.1.51, 4.2.1.91
   H+ + Pretyrosine -> H2O + CO2 + L-Phenylalanine  (cytosol)
   Genes: bfm:BP422_23775

5. ANPRT, EC 2.4.2.18
   Anthranilate + PRPP -> N-5-phosphoribosyl-anthranilate + PPi + H+  (cytosol)
   Genes: daa:AKL17_1428

Genes: mdv:C5Q96_00430, gmo:NCTC11323_00470, bfm:BP422_23775, daa:AKL17_1428